Valine, leucine, and isoleucine metabolism in Helicobacter pylori Hp P 3b
Subsystem of AGORA2 Helicobacter pylori Hp P 3b, a genome-scale metabolic model of Helicobacter pylori Hp P 3b, version 2.01. It holds 15 reactions and 8 genes.
Reactions are grouped by the subsystem they have in other AGORA2 strains.

1. (S)-2-Aceto-2-hydroxybutanoate isomerase, EC 1.1.1.86, 5.4.99.3
   (S)-2-Aceto-2-hydroxybutanoate <-> (R)-3-Hydroxy-3-methyl-2-oxopentanoate  (cytoplasm)
   Genes: WP_001207549.1 or AYS51_RS01620 or WP_001207549.1 or AYS51_RS01620

2. (R)-2,3-Dihydroxy-3-methylpentanoate:NADP+ oxidoreductase, EC 1.1.1.86
   (R)-2,3-Dihydroxy-3-methylpentanoate + NADP+ <-> (R)-3-Hydroxy-3-methyl-2-oxopentanoate + H+ + NADPH  (cytoplasm)
   Genes: AYS51_RS01620 or WP_001207549.1 or WP_001207549.1 or AYS51_RS01620

3. acetolactate synthase, EC 2.2.1.6
   H+ + 2 Pyruvate -> (S)-2-Acetolactate + CO2  (cytoplasm)
   Genes: WP_001232611.1

4. (S)-2-Acetolactate isomerase, EC 5.4.99.3, 1.1.1.86
   (S)-2-Acetolactate <-> 2-Oxo-3-hydroxyisovalerate  (cytoplasm)
   Genes: 992100.3.342.peg

5. ketol-acid reductoisomerase (2,3-dihydroxy-3-methylbutanoate), EC 1.1.1.86
   (R)-2,3-Dihydroxy-3-methylbutanoate + NADP+ <-> 2-Oxo-3-hydroxyisovalerate + H+ + NADPH  (cytoplasm)
   Genes: 992100.3.342.peg

6. ketol-acid reductoisomerase (2,3-dihydroxy-3-methylbutanoate), EC 1.1.1.86
   (R)-2,3-Dihydroxy-3-methylbutanoate + NADP+ <-> (S)-2-Acetolactate + H+ + NADPH  (cytoplasm)
   Genes: 992100.3.342.peg

7. pyruvatethiamin diphosphate acetaldehydetransferase, EC 2.2.1.6
   H+ + Pyruvate + Thiamine diphosphate -> CO2 + Hydroxy ethyl Thiamin diphosphate  (cytoplasm)
   Genes: WP_001232611.1

8. Isoleucine Transaminase, EC 2.6.1.42
   2-Oxoglutarate + L-isoleucine <-> 3-methyl-2-oxopentanoate + L-glutamate  (cytoplasm)
   Genes: 992100.3.1475_18.peg

9. 2-oxoisovalerate dehydrogenase (acylating; 3-methyl-2-oxopentanoate), EC 1.2.1.25
   3-methyl-2-oxopentanoate + CoA + NAD+ -> 2-methylbutanoyl-CoA(4-) + CO2 + NADH  (cytoplasm)

10. Leucine Transaminase, EC 2.6.1.42, 2.6.1.6, 2.6.1.67
   2-Oxoglutarate + L-leucine <-> 4-methyl-2-oxopentanoate + L-glutamate  (cytoplasm)
   Genes: 992100.3.1475_18.peg

11. 2-oxoisovalerate dehydrogenase (acylating; 4-methyl-2-oxopentaoate), EC 1.2.1.25
   4-methyl-2-oxopentanoate + CoA + NAD+ <-> CO2 + Isovaleryl-CoA + NADH  (cytoplasm)

12. Valine Transaminase, EC 2.6.1.42, 2.6.1.6
   2-Oxoglutarate + L-valine <-> 3-methyl-2-oxobutanoate + L-glutamate  (cytoplasm)
   Genes: 992100.3.1475_18.peg

13. ketol-acid reductoisomerase (2-Acetolactate), EC 1.1.1.86
   (S)-2-Aceto-2-hydroxybutanoate + H+ + NADPH <-> (R)-2,3-Dihydroxy-3-methylpentanoate + NADP+  (cytoplasm)
   Genes: 992100.3.342.peg

14. 2-Methylacetyl-CoA thiolase, EC 2.3.1.16
   2-methylacetoacetyl-CoA(4-) + CoA -> Acetyl-CoA + Propanoyl-CoA  (cytoplasm)
   Genes: AYS51_RS03305

15. 3-oxoacid CoA-transferase (Succinyl-CoA: acetoacetate), EC 2.8.3.5
   Acetoacetate + Succinyl-CoA <-> Acetoacetyl-CoA + Succinate  (cytoplasm)
   Genes: AYS51_RS03295 or AYS51_RS03300